Pathway: Homologous recombination - Candidatus Carsonella ruddii CE
KEGG pathway cru03440
Organism: Candidatus Carsonella ruddii CE (Prokaryotes > Bacteria > other Gammaproteobacteria > Carsonella)
Projected from a reference pathway through KEGG orthologs, so not all of it need apply to this organism.
Class: Genetic Information Processing > Replication and repair

[Genes]
dnaB (A33U_070): replicative DNA helicase [K02314; EC 5.6.2.3]
dnaE (A33U_022): DNA polymerase III subunit alpha [K02337; EC 2.7.7.7]
dnaQ (A33U_0115): DNA polymerase III subunit epsilon [K02342; EC 2.7.7.7]
recA (A33U_0143): recombination protein RecA [K03553]
